1896969.0 (lanl/friendlyNets): Folate biosynthesis
Organism: Alistipes sp. 56_sp_Nov_56_25
11 reactions and 7 genes.
The model file names no subsystems; reactions are grouped by the subsystem or pathway that their identifiers have in BiGG, VMH, KEGG or MetaCyc, so a group may be only a fragment of its pathway.

1. GTP 8,9-hydrolase, EC 3.5.4.16
   H2O + GTP => Formamidopyrimidine nucleoside triphosphate  (cytosol)
   Genes: OKY83712.1

2. formamidopyrimidine nucleoside triphosphate amidohydrolase, EC 3.5.4.16
   Formamidopyrimidine nucleoside triphosphate + H2O <=> 2,5-Diaminopyrimidine nucleoside triphosphate + Formate + H+  (cytosol)
   Genes: OKY83712.1

3. 2,5-Diaminopyrimidine nucleoside triphosphate mutase, EC 3.5.4.16
   2,5-Diaminopyrimidine nucleoside triphosphate <=> 2,5-Diamino-6-(5'-triphosphoryl-3',4'-trihydroxy-2'-oxopentyl)- amino-4-oxopyrimidine  (cytosol)
   Genes: OKY83712.1

4. 2-Amino-4-hydroxy-6-(erythro-1,2,3-trihydroxypropyl) dihydropteridine triphosphate hydrolase, EC 3.5.4.16
   2,5-Diamino-6-(5'-triphosphoryl-3',4'-trihydroxy-2'-oxopentyl)- amino-4-oxopyrimidine => 7,8-Dihydroneopterin 3'-triphosphate + H2O  (cytosol)
   Genes: OKY85591.1 or OKY83712.1

5. 2-Amino-4-hydroxy-6-(erythro-1,2,3-trihydroxypropyl) dihydropteridine triphosphate phosphohydrolase (alkaline optimum), EC 3.1.3.1
   3 H2O + 7,8-Dihydroneopterin 3'-triphosphate => 3 Phosphate + 3 H+ + Dihydroneopterin  (cytosol)
   Genes: OKY87292.1

6. 2-amino-4-hydroxy-6-(D-erythro-1,2,3-trihydroxypropyl)-7,8-dihydropteridine glycolaldehyde-lyase, EC 4.1.2.25
   Dihydroneopterin <=> Glycolaldehyde + 6-hydroxymethyl dihydropterin  (cytosol)
   Genes: OKY87225.1

7. ATP:2-amino-4-hydroxy-6-hydroxymethyl-7,8-dihydropteridine 6'-pyrophosphotransferase, EC 2.7.6.3
   ATP + 6-hydroxymethyl dihydropterin => AMP + H+ + 2-Amino-4-hydroxy-6-hydroxymethyl-7-8-dihydropteridinediphosphate  (cytosol)
   Genes: OKY83634.1

8. 2-amino-4-hydroxy-6-hydroxymethyl-7,8-dihydropteridine-diphosphate:4-aminobenzoate 2-amino-4-hydroxydihydropteridine-6-methenyltransferase, EC 2.5.1.15
   ABEE + 2-Amino-4-hydroxy-6-hydroxymethyl-7-8-dihydropteridinediphosphate => PPi + H+ + Dihydropteroate  (cytosol)
   Genes: OKY83634.1 or OKY86644.1

9. 2-amino-4-hydroxy-6-hydroxymethyl-7,8-dihydropteridine:4-aminobenzoate 2-amino-4-hydroxydihydropteridine-6-methenyltransferase, EC 2.5.1.15
   ABEE + 6-hydroxymethyl dihydropterin <=> H2O + Dihydropteroate  (cytosol)
   Genes: OKY83634.1 or OKY86644.1

10. 7,8-dihydropteroate:L-glutamate ligase (ADP-forming), EC 6.3.2.12, 6.3.2.17
   ATP + L-Glutamate + Dihydropteroate => ADP + Phosphate + H+ + Dihydrofolate  (cytosol)
   Genes: OKY83584.1 and OKY83584.1

11. Tetrahydrofolate:L-glutamate gamma-ligase (ADP-forming), EC 6.3.2.17
   ATP + L-Glutamate + Tetrahydrofolate => THF-L-glutamate + ADP + Phosphate + H+  (cytosol)
   Genes: OKY83584.1